glycolysis I (from glucose 6-phosphate) in an organism or community that the file does not name
Subsystem of MGYG000315127.gff (ParkinsonLab/ChickenGIT_modeling), a genome-scale metabolic model of an organism or community that the file does not name. It holds 22 reactions and 8 genes.

- 2-Phospho-D-glycerate <-> H2O + Phosphoenolpyruvate in the cytosol. 2-phospho-D-glycerate hydro-lyase (phosphoenolpyruvate-forming) (EC 4.2.1.11), encoded by MGYG000315127_32_1472_2686. KEGG R00658; MetaNetX MNXR97932.
- H+ + ADP + Phosphoenolpyruvate -> ATP + Pyruvate in the cytosol. ATP:pyruvate 2-O-phosphotransferase (EC 2.7.1.40), encoded by MGYG000315127_16_27496_26099 or MGYG000315127_28_17349_18740. KEGG R00200; MetaNetX MNXR103371.
- H+ + Phosphoenolpyruvate + GDP -> Pyruvate + GTP in the cytosol. GTP:pyruvate 2-O-phosphotransferase (EC 2.7.1.40), encoded by MGYG000315127_16_27496_26099 or MGYG000315127_28_17349_18740. KEGG R00430; MetaNetX MNXR100460.
- H+ + Phosphoenolpyruvate + CDP -> Pyruvate + CTP in the cytosol. CTP:pyruvate 2-O-phosphotransferase (EC 2.7.1.40), encoded by MGYG000315127_16_27496_26099 or MGYG000315127_28_17349_18740. KEGG R00572; MetaNetX MNXR103373.
- H+ + Phosphoenolpyruvate + UDP -> Pyruvate + UTP in the cytosol. UTP:pyruvate 2-O-phosphotransferase (EC 2.7.1.40), encoded by MGYG000315127_16_27496_26099 or MGYG000315127_28_17349_18740. KEGG R00659; MetaNetX MNXR103372.
- H+ + Phosphoenolpyruvate + IDP -> Pyruvate + ITP in the cytosol. ITP:pyruvate 2-O-phosphotransferase (EC 2.7.1.40), encoded by MGYG000315127_16_27496_26099 or MGYG000315127_28_17349_18740. KEGG R00724; MetaNetX MNXR103374.
- H+ + Phosphoenolpyruvate + dADP -> Pyruvate + dATP in the cytosol. dATP:pyruvate 2-O-phosphotransferase (EC 2.7.1.40), encoded by MGYG000315127_16_27496_26099 or MGYG000315127_28_17349_18740. KEGG R01138; MetaNetX MNXR97145.
- H+ + Phosphoenolpyruvate + dGDP -> Pyruvate + dGTP in the cytosol. dGTP:pyruvate 2-O-phosphotransferase (EC 2.7.1.40), encoded by MGYG000315127_16_27496_26099 or MGYG000315127_28_17349_18740. KEGG R01858; MetaNetX MNXR95613.
- H+ + Phosphoenolpyruvate + NDP -> Pyruvate + NTP in the cytosol. NTP:pyruvate O2-phosphotransferase (EC 2.7.1.40), encoded by MGYG000315127_16_27496_26099 or MGYG000315127_28_17349_18740. KEGG R02320; MetaNetX MNXR107441.
- D-glucose-6-phosphate <-> D-fructose-6-phosphate in the cytosol. D-glucose-6-phosphate aldose-ketose-isomerase (EC 5.3.1.9), encoded by MGYG000315127_2_56700_55657. KEGG R00771; MetaNetX MNXR106678.
- beta-D-Glucose 6-phosphate <-> D-fructose-6-phosphate in the cytosol. beta-D-Glucose 6-phosphate ketol-isomerase (EC 5.3.1.9), encoded by MGYG000315127_2_56700_55657.
- D-fructose-1,6-bisphosphate <-> Glyceraldehyde3-phosphate + Glycerone-phosphate in the cytosol. D-fructose-1,6-bisphosphate D-glyceraldehyde-3-phosphate-lyase (glycerone-phosphate-forming) (EC 4.1.2.13, 4.1.2.7), encoded by MGYG000315127_5_37922_37086. KEGG R01068; MetaNetX MNXR99459.
- Sedoheptulose 1,7-bisphosphate <-> D-Erythrose4-phosphate + Glycerone-phosphate in the cytosol. Sedoheptulose 1,7-bisphosphate D-glyceraldehyde-3-phosphate-lyase (EC 4.1.2.13, 4.1.2.7), encoded by MGYG000315127_5_37922_37086. KEGG R01829; MetaNetX MNXR99461.
- D-fructose-1-phosphate <-> D-Glyceraldehyde + Glycerone-phosphate in the cytosol. D-Fructose 1-phosphate D-glyceraldehyde-3-phosphate-lyase (EC 4.1.2.13, 4.1.2.7), encoded by MGYG000315127_5_37922_37086. KEGG R02568; MetaNetX MNXR99460.
- 1,6-di-O-phosphonato-beta-D-fructofuranose <-> Glyceraldehyde3-phosphate + Glycerone-phosphate in the cytosol. beta-D-fructose-1,6-bisphosphate D-glyceraldehyde-3-phosphate-lyase (glycerone-phosphate-forming) (EC 4.1.2.13, 4.1.2.7), encoded by MGYG000315127_5_37922_37086.
- Phosphate + NAD + Glyceraldehyde3-phosphate <-> H+ + NADH + 1,3-Bisphospho-D-glycerate in the cytosol. D-Glyceraldehyde-3-phosphate:NAD+ oxidoreductase(phosphorylating) (EC 1.2.1.12), encoded by MGYG000315127_11_16382_17380. KEGG R01061; MetaNetX MNXR100040.
- ATP + 3-Phosphoglycerate <-> ADP + 1,3-Bisphospho-D-glycerate in the cytosol. ATP:3-phospho-D-glycerate 1-phosphotransferase (EC 2.7.2.3), encoded by MGYG000315127_11_17865_19040. KEGG R01512; MetaNetX MNXR102538.
- H2O + DPG -> Phosphate + 2 H+ + 3-Phosphoglycerate in the cytosol. 2,3-bisphospho-D-glycerate 2-phosphohydrolase (EC 5.4.2.11, 3.1.3.13), encoded by MGYG000315127_12_23998_24681.
- 2-Phospho-D-glycerate <-> 3-Phosphoglycerate in the cytosol. 2-Phospho-D-glycerate 2,3-phosphomutase (EC 5.4.2.11, 3.1.3.13), encoded by MGYG000315127_12_23998_24681. KEGG R01518; MetaNetX MNXR102547.
- D-glucose-6-phosphate <-> beta-D-Glucose 6-phosphate in the cytosol. alpha-D-Glucose 6-phosphate ketol-isomerase (EC 5.3.1.9), encoded by MGYG000315127_2_56700_55657.
- 3-Phospho-D-erythronate <-> H2O + Phosphoenol-4-deoxy-3-tetrulosonate in the cytosol. 3-Phospho-D-erythronate hydro-lyase (EC 4.2.1.11), encoded by MGYG000315127_32_1472_2686. KEGG R04206; MetaNetX MNXR108733.
- 6-O-phosphonato-alpha-D-glucopyranose <-> 6-O-phosphonato-beta-D-fructofuranose in the cytosol. alpha-D-Glucose 6-phosphate ketol-isomerase (EC 5.3.1.9), encoded by MGYG000315127_2_56700_55657.